KBase model GCF_001655245.1: Cysteine and methionine metabolism
Organism: Mycolicibacterium vaccae 95051
12 reactions and 16 genes.
The model file names no subsystems; reactions are grouped by the subsystem or pathway that their identifiers have in BiGG, VMH, KEGG or MetaCyc, so a group may be only a fragment of its pathway.

1. S-methyl-5'-thioadenosine:phosphate S-methyl-5-thio-alpha-D-ribosyl-transferase (rxn01022_c0), EC 2.4.2.28
   Phosphate + 5-Methylthioadenosine <=> Adenine + methylthioribose-1-phosphate  (cytosol)
   Genes: MYVA_RS03530

2. Acetyl-CoA:L-homoserine O-acetyltransferase (rxn01303_c0), EC 2.3.1.31
   Acetyl-CoA + L-Homoserine => CoA + O-Acetyl-L-homoserine  (cytosol)
   Genes: MYVA_RS28490 and MYVA_RS06345 and MYVA_RS00210

3. O-acetyl-L-homoserine acetate-lyase (L-homocysteine forming) (rxn06078_c0)
   H2S2O3 + O-Acetyl-L-homoserine + trdrd => Acetate + H+ + Sulfite + Homocysteine + trdox  (cytosol)
   Genes: MYVA_RS06350 and MYVA_RS02545

4. 5-Methyltetrahydrofolate:L-homocysteine S-methyltransferase (rxn00693_c0), EC 2.1.1.13
   Homocysteine + 5-Methyltetrahydrofolate <=> L-Methionine + Tetrahydrofolate  (cytosol)
   Genes: MYVA_RS16540 and MYVA_RS27885

5. ATP:L-methionine S-adenosyltransferase (rxn00126_c0), EC 2.5.1.6
   H2O + ATP + L-Methionine => Phosphate + PPi + S-Adenosyl-L-methionine + H+  (cytosol)
   Genes: MYVA_RS12535

6. L-methionine:oxidized-thioredoxin S-oxidoreductase (rxn06077_c0), EC 1.8.4.13, 1.8.4.14
   H2O + L-Methionine + trdox <=> L-Methionine S-oxide + trdrd  (cytosol)
   Genes: MYVA_RS27430

7. 2-keto-4-methylthiobutyrate transamination (rxn05108_c0), EC 2.6.1.5, 2.6.1.57
   L-Glutamate + 4-methylthio 2-oxobutyrate <=> 2-Oxoglutarate + L-Methionine  (cytosol)
   Genes: MYVA_RS23950

8. S-Adenosyl-L-homocysteine hydrolase (rxn00141_c0), EC 3.3.1.1
   H2O + S-Adenosyl-homocysteine <=> Homocysteine + Adenosine  (cytosol)
   Genes: MYVA_RS07240

9. O-acetyl-L-homoserine:hydrogen sulfide S-(3-amino-3-carboxypropyl)transferase (rxn00952_c0), EC 2.5.1.49, 4.2.99.10
   H2S + O-Acetyl-L-homoserine => Acetate + Homocysteine  (cytosol)
   Genes: MYVA_RS06350 and MYVA_RS02545

10. O3-acetyl-L-serine:hydrogen-sulfide 2-amino-2-carboxyethyltransferase (rxn00649_c0), EC 2.5.1.47, 2.5.1.65
   H2S + O-Acetyl-L-serine => Acetate + L-Cysteine  (cytosol)
   Genes: MYVA_RS25925 or MYVA_RS19995

11. L-Cysteine hydrogen-sulfide-lyase (deaminating; pyruvate-forming) (rxn00566_c0), EC 4.1.99.1, 4.4.1.1, 4.4.1.28
   H2O + L-Cysteine => NH3 + Pyruvate + H+ + H2S  (cytosol)
   Genes: MYVA_RS21915 and MYVA_RS09890

12. O4-succinyl-L-homoserine:hydrogen sulfide S-(3-amino-3-carboxypropyl)transferase (rxn05957_c0), EC 2.5.1.-, 2.5.1.48
   H2S + O-Succinyl-L-homoserine => Succinate + Homocysteine  (cytosol)
   Genes: MYVA_RS06350 and MYVA_RS02545